NT5008 (franciscozorrilla/melanie_screen_GEMs): Cofactor and Prosthetic Group Biosynthesis
Organism: an organism or community that the file does not name
140 reactions and 66 genes.
The model file names no subsystems; reactions are grouped by the subsystem or pathway that their identifiers have in BiGG, VMH, KEGG or MetaCyc, so a group may be only a fragment of its pathway.

1. 4-amino-4-deoxychorismate synthase (ADCS), EC 2.6.1.85
   Chorismate + L-Glutamine → 4-amino-4-deoxychorismate + L-Glutamate  (cytosol)

2. 4-aminobenzoate synthase (ADCL), EC 4.1.3.38
   4-amino-4-deoxychorismate → 4-Aminobenzoate + H+ + Pyruvate  (cytosol)
   Genes: NZ_AAXG02000006_1_67

3. Dihydropteroate synthase (DHPS2), EC 2.5.1.15
   4-Aminobenzoate + 6-hydroxymethyl-dihydropterin pyrophosphate → Dihydropteroate + Diphosphate  (cytosol)

4. Dihydrofolate synthase (DHFS), EC 6.3.2.17
   ATP + Dihydropteroate + L-Glutamate → ADP + 7,8-Dihydrofolate + H+ + Phosphate  (cytosol)

5. Dihydrofolate reductase (DHFR), EC 1.5.1.3
   7,8-Dihydrofolate + H+ + Nicotinamide adenine dinucleotide phosphate - reduced ⇌ Nicotinamide adenine dinucleotide phosphate + 5,6,7,8-Tetrahydrofolate  (cytosol)
   Genes: NZ_AAXG02000047_1_149 or NZ_AAXG02000049_1_44

6. 1-deoxy-D-xylulose 5-phosphate synthase (DXPS), EC 2.2.1.7
   Glyceraldehyde 3-phosphate + H+ + Pyruvate → CO2 + 1-deoxy-D-xylulose 5-phosphate  (cytosol)
   Genes: NZ_AAXG02000012_1_134

7. 1-deoxy-D-xylulose reductoisomerase (DXPRIi), EC 1.1.1.267
   1-deoxy-D-xylulose 5-phosphate + H+ + Nicotinamide adenine dinucleotide phosphate - reduced → 2-C-methyl-D-erythritol 4-phosphate + Nicotinamide adenine dinucleotide phosphate  (cytosol)
   Genes: NZ_AAXG02000042_1_55

8. 2-C-methyl-D-erythritol 4-phosphate cytidylyltransferase (MEPCT), EC 2.7.7.60
   2-C-methyl-D-erythritol 4-phosphate + CTP + H+ → 4-(cytidine 5'-diphospho)-2-C-methyl-D-erythritol + Diphosphate  (cytosol)
   Genes: NZ_AAXG02000012_1_65

9. 4-(cytidine 5'-diphospho)-2-C-methyl-D-erythritol kinase (CDPMEK), EC 2.7.1.148
   4-(cytidine 5'-diphospho)-2-C-methyl-D-erythritol + ATP → 2-phospho-4-(cytidine 5'-diphospho)-2-C-methyl-D-erythritol + ADP + H+  (cytosol)
   Genes: NZ_AAXG02000032_1_275

10. 2-C-methyl-D-erythritol 2,4-cyclodiphosphate synthase (MECDPS), EC 4.6.1.12
   2-phospho-4-(cytidine 5'-diphospho)-2-C-methyl-D-erythritol → 2-C-methyl-D-erythritol 2,4-cyclodiphosphate + CMP  (cytosol)
   Genes: NZ_AAXG02000012_1_66

11. 2C-methyl-D-erythritol 2,4 cyclodiphosphate dehydratase (MECDPDH2)
   2-C-methyl-D-erythritol 2,4-cyclodiphosphate + Nicotinamide adenine dinucleotide - reduced → 1-hydroxy-2-methyl-2-(E)-butenyl 4-diphosphate + H2O + Nicotinamide adenine dinucleotide  (cytosol)
   Genes: NZ_AAXG02000010_1_209 or NZ_AAXG02000042_1_53

12. 1-hydroxy-2-methyl-2-(E)-butenyl 4-diphosphate reductase (dmpp) (DMPPS), EC 1.17.1.2
   H+ + 1-hydroxy-2-methyl-2-(E)-butenyl 4-diphosphate + Nicotinamide adenine dinucleotide - reduced → Dimethylallyl diphosphate + H2O + Nicotinamide adenine dinucleotide  (cytosol)
   Genes: NZ_AAXG02000012_1_63

13. Dimethylallyltranstransferase (DMATT), EC 2.5.1.1
   Dimethylallyl diphosphate + Isopentenyl diphosphate → Geranyl diphosphate + Diphosphate  (cytosol)
   Genes: NZ_AAXG02000012_1_136

14. Geranyltranstransferase (GRTT), EC 2.5.1.10
   Geranyl diphosphate + Isopentenyl diphosphate → Farnesyl diphosphate + Diphosphate  (cytosol)
   Genes: NZ_AAXG02000012_1_136

15. Heme O synthase (HEMEOS), EC 2.5.1.-
   Farnesyl diphosphate + H2O + Protoheme → Heme O + Diphosphate  (cytosol)

16. Octaprenyl pyrophosphate synthase (OCTDPS), EC 2.5.1.90
   Farnesyl diphosphate + 5 Isopentenyl diphosphate → All-trans-Octaprenyl diphosphate + 5 Diphosphate  (cytosol)

17. 1,4-dihydroxy-2-naphthoate octaprenyltransferase (DHNAOT)
   1,4-Dihydroxy-2-naphthoate + All-trans-Octaprenyl diphosphate → 2-Demethylmenaquinone 8 + CO2 + H+ + Diphosphate  (cytosol)

18. S-adenosylmethione:2-demethylmenaquinone methyltransferase (AMMQT8_2)
   2-Demethylmenaquinone 8 + S-Adenosyl-L-methionine → S-Adenosyl-L-homocysteine + H+ + Menaquinone 8  (cytosol)
   Genes: NZ_AAXG02000009_1_29

19. L-aspartate oxidase (ASPO4)
   L-Aspartate + Menaquinone 8 → H+ + Iminoaspartate + Menaquinol 8  (cytosol)
   Genes: NZ_AAXG02000047_1_175

20. Quinolinate synthase (QULNS), EC 2.5.1.72
   Dihydroxyacetone phosphate + Iminoaspartate → 2 H2O + Phosphate + Quinolinate  (cytosol)

21. Nicotinate-nucleotide diphosphorylase (carboxylating) (NNDPR), EC 2.4.2.19
   2 H+ + 5-Phospho-alpha-D-ribose 1-diphosphate + Quinolinate → CO2 + Nicotinate D-ribonucleotide + Diphosphate  (cytosol)

22. 1,4-dihydroxy-2-naphthoate octaprenyltransferase (DHNAOT4), EC 2.5.1.74
   1,4-Dihydroxy-2-naphthoate + H+ + All-trans-Octaprenyl diphosphate → 2-Demethylmenaquinol 8 + CO2 + Diphosphate  (cytosol)

23. S-adenosylmethione:2-demthylmenaquinole methyltransferase (menaquinone 8) (AMMQLT8), EC 2.1.1.163
   2-Demethylmenaquinol 8 + S-Adenosyl-L-methionine → S-Adenosyl-L-homocysteine + H+ + Menaquinol 8  (cytosol)
   Genes: NZ_AAXG02000009_1_29

24. Undecaprenyl diphosphate synthase (UDCPDPS), EC 2.5.1, 2.5.1.31, 2.5.1.
   Farnesyl diphosphate + 8 Isopentenyl diphosphate → 8 Diphosphate + Undecaprenyl diphosphate  (cytosol)
   Genes: NZ_AAXG02000042_1_57

25. 1-hydroxy-2-methyl-2-(E)-butenyl 4-diphosphate reductase (ipdp) (IPDPS), EC 1.17.1.2
   H+ + 1-hydroxy-2-methyl-2-(E)-butenyl 4-diphosphate + Nicotinamide adenine dinucleotide - reduced → H2O + Isopentenyl diphosphate + Nicotinamide adenine dinucleotide  (cytosol)
   Genes: NZ_AAXG02000012_1_63

26. Pyridoxine 5'-phosphate synthase (PDX5PS)
   1-deoxy-D-xylulose 5-phosphate + Nicotinamide adenine dinucleotide + O-Phospho-4-hydroxy-L-threonine → CO2 + H+ + 2 H2O + Nicotinamide adenine dinucleotide - reduced + Pyridoxine 5'-phosphate + Phosphate  (cytosol)
   Genes: NZ_AAXG02000047_1_66

27. Pyridoxine 5'-phosphate oxidase (PDX5POi), EC 1.4.3.5
   O2 + Pyridoxine 5'-phosphate → Hydrogen peroxide + Pyridoxal 5'-phosphate  (cytosol)
   Genes: NZ_AAXG02000045_1_47

28. D-alanine transaminase (ALATA_D2)
   D-Alanine + Pyridoxal 5'-phosphate → Pyridoxamine 5'-phosphate + Pyruvate  (cytosol)
   Genes: NZ_AAXG02000012_1_203

29. Hypothetical enyme (HYPOE), EC 3.1.3.74
   H2O + Pyridoxamine 5'-phosphate → Phosphate + Pyridoxamine  (cytosol)

30. Pyridoxamine kinase (PYDAMK), EC 2.7.1.35
   ATP + Pyridoxamine → ADP + H+ + Pyridoxamine 5'-phosphate  (cytosol)
   Genes: NZ_AAXG02000001_1_75

31. Pyridoxamine 5'-phosphate oxidase (PYAM5PO), EC 1.4.3.5
   H2O + O2 + Pyridoxamine 5'-phosphate → Hydrogen peroxide + Ammonium + Pyridoxal 5'-phosphate  (cytosol)
   Genes: NZ_AAXG02000045_1_47

32. Alanine transaminase (ALATA_L2)
   L-Alanine + Pyridoxal 5'-phosphate → Pyridoxamine 5'-phosphate + Pyruvate  (cytosol)
   Genes: NZ_AAXG02000012_1_203

33. Pyridoxal 5-phosphate phosphatase (PYDXPP), EC 3.1.3.74
   H2O + Pyridoxal 5'-phosphate → Phosphate + Pyridoxal  (cytosol)
   Genes: NZ_AAXG02000057_1_3

34. Pyridoxal kinase (PYDXK), EC 2.7.1.35
   ATP + Pyridoxal → ADP + H+ + Pyridoxal 5'-phosphate  (cytosol)
   Genes: NZ_AAXG02000001_1_75

35. Pyridoxine 5-phosphate phosphatase (PDXPP), EC 3.1.3.74
   H2O + Pyridoxine 5'-phosphate → Phosphate + Pyridoxine  (cytosol)
   Genes: NZ_AAXG02000057_1_3

36. Pyridoxine kinase (PYDXNK), EC 2.7.1.35
   ATP + Pyridoxine → ADP + H+ + Pyridoxine 5'-phosphate  (cytosol)
   Genes: NZ_AAXG02000001_1_75

37. Thiazole phosphate synthesis (THZPSN3)
   ATP + Dehydroglycine + 1-deoxy-D-xylulose 5-phosphate + H+ + IscS with bound sulfur + Nicotinamide adenine dinucleotide phosphate - reduced → 4-Methyl-5-(2-phosphoethyl)-thiazole + AMP + CO2 + 2 H2O + IscS sulfur acceptor protein + Nicotinamide adenine dinucleotide phosphate + Diphosphate  (cytosol)
   Genes: NZ_AAXG02000001_1_80 or NZ_AAXG02000042_1_73 or (NZ_AAXG02000001_1_80 and NZ_AAXG02000005_1_58) or (NZ_AAXG02000001_1_80 and NZ_AAXG02000042_1_73)

38. Thiamine-phosphate diphosphorylase (TMPPP), EC 2.5.1.3
   2-Methyl-4-amino-5-hydroxymethylpyrimidine diphosphate + 4-Methyl-5-(2-phosphoethyl)-thiazole + H+ → Diphosphate + Thiamin monophosphate  (cytosol)

39. Thiamine-phosphate kinase (TMPK), EC 2.7.4.16
   ATP + Thiamin monophosphate → ADP + Thiamine diphosphate  (cytosol)

40. ISC Cysteine desulfuration (ICYSDS)
   L-Cysteine + IscS sulfur acceptor protein → L-Alanine + IscS with bound sulfur  (cytosol)
   Genes: NZ_AAXG02000001_1_80

41. ISC [2Fe-2S] regeneration (I2FE2SR)
   [2Fe-1S] desulfurated iron-sulfur cluster + IscS with bound sulfur + IscU scaffold protein → 4 H+ + IscS sulfur acceptor protein + IscU with bound [2Fe-2S] cluster  (cytosol)
   Genes: NZ_AAXG02000001_1_79 or (NZ_AAXG02000001_1_79 and NZ_AAXG02000001_1_80)

42. ISC [2Fe-2S] Synthesis II (I2FE2SS2)
   Flavin adenine dinucleotide reduced + 2 Fe2+ + 2 IscS with bound sulfur + IscU with bound [2Fe-2S] cluster → Flavin adenine dinucleotide oxidized + 6 H+ + 2 IscS sulfur acceptor protein + IscU with two bound [2Fe-2S] clusters  (cytosol)
   Genes: NZ_AAXG02000001_1_79 or (NZ_AAXG02000001_1_79 and NZ_AAXG02000001_1_80)

43. ISC [4Fe-4S] Reduction (I4FE4SR)
   Flavin adenine dinucleotide reduced + 2 H+ + IscU with two bound [2Fe-2S] clusters → Flavin adenine dinucleotide oxidized + IscU with bound [4Fe-4S] cluster  (cytosol)
   Genes: NZ_AAXG02000001_1_79 or (NZ_AAXG02000001_1_79 and NZ_AAXG02000001_1_80)

44. ISC [4Fe-4S] Transfer (I4FE4ST)
   4 H+ + IscU with bound [4Fe-4S] cluster → [4Fe-4S] iron-sulfur cluster + IscU scaffold protein  (cytosol)
   Genes: NZ_AAXG02000001_1_79 or (NZ_AAXG02000001_1_79 and NZ_AAXG02000001_1_80)

45. Lipoate synthase (LIPOS)
   [4Fe-4S] iron-sulfur cluster + 2 S-Adenosyl-L-methionine + H+ + Nicotinamide adenine dinucleotide + Octanoate (protein bound) → [2Fe-2S] iron-sulfur cluster + 2 5'-Deoxyadenosine + 2 Fe2+ + Lipoate (protein bound) + 2 L-Methionine + Nicotinamide adenine dinucleotide - reduced  (cytosol)

46. Biotin synthase (BTS5)
   [2Fe-2S] iron-sulfur cluster + S-Adenosyl-L-methionine + Dethiobiotin → [2Fe-1S] desulfurated iron-sulfur cluster + Biotin + 5'-Deoxyadenosine + H+ + L-Methionine  (cytosol)

47. SUF [2Fe-2S] regeneration (S2FE2SR)
   [2Fe-1S] desulfurated iron-sulfur cluster + ATP + H2O + SufBCD scaffold complex + SufSE with bound sulfur → ADP + 5 H+ + Phosphate + SufBCD with bound [2Fe-2S] cluster + SufSE sulfur acceptor complex  (cytosol)
   Genes: NZ_AAXG02000005_1_152

48. SUF [2Fe-2S] Synthesis II (S2FE2SS2)
   ATP + Flavin adenine dinucleotide reduced + 2 Fe2+ + H2O + SufBCD with bound [2Fe-2S] cluster + 2 SufSE with bound sulfur → ADP + Flavin adenine dinucleotide oxidized + 7 H+ + Phosphate + SufBCD with two bound [2Fe-2S] clusters + 2 SufSE sulfur acceptor complex  (cytosol)
   Genes: NZ_AAXG02000005_1_152

49. SUF [4Fe-4S] Reduction (S4FE4SR)
   Flavin adenine dinucleotide reduced + 2 H+ + SufBCD with two bound [2Fe-2S] clusters → Flavin adenine dinucleotide oxidized + SufBCD with bound [4Fe-4S] cluster  (cytosol)
   Genes: NZ_AAXG02000005_1_152

50. SUF [4Fe-4S] Transfer (S4FE4ST)
   4 H+ + SufBCD with bound [4Fe-4S] cluster → [4Fe-4S] iron-sulfur cluster + SufBCD scaffold complex  (cytosol)
   Genes: NZ_AAXG02000005_1_152

51. SUF Cysteine desulfuration (SCYSDS)
   L-Cysteine + SufSE sulfur acceptor complex → L-Alanine + SufSE with bound sulfur  (cytosol)

52. SUF [2Fe-2S] Transfer (S2FE2ST)
   4 H+ + SufBCD with bound [2Fe-2S] cluster → [2Fe-2S] iron-sulfur cluster + SufBCD scaffold complex  (cytosol)
   Genes: NZ_AAXG02000005_1_152

53. Biotin synthase (BTS3r), EC 2.8.1.6
   Dethiobiotin + 2 Sulfur ⇌ Biotin + Hydrogen sulfide  (cytosol)

54. 5'-deoxyadenosine nuclosidase (5DOAN)
   5'-Deoxyadenosine + H2O → 5'-deoxyribose + Adenine  (cytosol)

55. Ferrochelatase (FCLT), EC 4.99.1.1
   Fe2+ + Protoporphyrin → 2 H+ + Protoheme  (cytosol)

56. Sirohydrochlorin ferrochelatase (SHCHF), EC 4.99.1.4
   Fe2+ + Sirohydrochlorin → 3 H+ + Siroheme  (cytosol)
   Genes: NZ_AAXG02000007_1_145

57. ISC [2Fe-2S] Transfer (I2FE2ST)
   4 H+ + IscU with bound [2Fe-2S] cluster → [2Fe-2S] iron-sulfur cluster + IscU scaffold protein  (cytosol)
   Genes: NZ_AAXG02000001_1_79 or (NZ_AAXG02000001_1_79 and NZ_AAXG02000001_1_80)

58. MoaD sulfuration (nadh, assumed) (MOADSUx)
   IscS with bound sulfur + MoaD Protein with bound AMP + Nicotinamide adenine dinucleotide - reduced → AMP + IscS sulfur acceptor protein + MoaD Protein with thiocarboxylate + Nicotinamide adenine dinucleotide  (cytosol)
   Genes: NZ_AAXG02000001_1_80

59. Molybdopterin synthase (MPTS)
   Cyclic pyranopterin monophosphate + Cu2+ + 2 MoaD Protein with thiocarboxylate → 5 H+ + 2 MoaD Protein with carboxylate + Molybdopterin  (cytosol)

60. Molybdopterin synthase sulfurylase (MPTSS)
   ATP + H+ + MoaD Protein with carboxylate → MoaD Protein with bound AMP + Diphosphate  (cytosol)
   Genes: NZ_AAXG02000042_1_73

61. Molybdopterin adenylyltransferase (MPTAT), EC 2.7.7.75
   ATP + H+ + Molybdopterin → Adenylated molybdopterin + Diphosphate  (cytosol)
   Genes: NZ_AAXG02000055_1_2

62. Bis-molybdenum cofactor synthase (BMOCOS)
   Molybdenum cofactor + Adenylated molybdopterin → AMP + Bis-molybdenum cofactor + Cu2+  (cytosol)

63. Bis-molybdopterin guanine dinucleotide synthase (single GDP) (BMOGDS1)
   Bis-molybdenum cofactor + GTP + H+ → Bis-molybdopterin mono-guanine dinucleotide + Diphosphate  (cytosol)
   Genes: NZ_AAXG02000010_1_170

64. Bis-molybdopterin guanine dinucleotide synthase (BMOGDS2)
   Bis-molybdopterin mono-guanine dinucleotide + GTP + H+ → Bis-molybdopterin guanine dinucleotide + Diphosphate  (cytosol)
   Genes: NZ_AAXG02000010_1_170

65. Molybdenum cofactor synthase (MOCOS)
   2 H+ + Molybdate + Adenylated molybdopterin → AMP + Cu2+ + H2O + Molybdenum cofactor  (cytosol)

66. Molybdopterin guanine dinucleotide synthase (MOGDS)
   GTP + H+ + Molybdenum cofactor → Molybdopterin guanine dinucleotide + Diphosphate  (cytosol)
   Genes: NZ_AAXG02000010_1_170

67. Glutamyl-tRNA synthetase (GLUTRS), EC 6.1.1.24
   ATP + L-Glutamate + TRNA (Glu) → AMP + L-Glutamyl-tRNA(Glu) + Diphosphate  (cytosol)
   Genes: NZ_AAXG02000042_1_37 or NZ_AAXG02000055_1_1

68. Glutamyl-tRNA reductase (GLUTRR), EC 1.2.1.70
   L-Glutamyl-tRNA(Glu) + H+ + Nicotinamide adenine dinucleotide phosphate - reduced → L-Glutamate 1-semialdehyde + Nicotinamide adenine dinucleotide phosphate + TRNA (Glu)  (cytosol)
   Genes: NZ_AAXG02000007_1_146

69. Glutamate-1-semialdehyde aminotransferase (G1SAT), EC 5.4.3.8
   L-Glutamate 1-semialdehyde ⇌ 5-Amino-4-oxopentanoate  (cytosol)
   Genes: NZ_AAXG02000007_1_141

70. Porphobilinogen synthase (PPBNGS), EC 4.2.1.24
   2 5-Amino-4-oxopentanoate → H+ + 2 H2O + Porphobilinogen  (cytosol)
   Genes: NZ_AAXG02000007_1_142

71. Hydroxymethylbilane synthase (HMBS), EC 4.3.1.8
   H2O + 4 Porphobilinogen → Hydroxymethylbilane + 4 Ammonium  (cytosol)
   Genes: NZ_AAXG02000007_1_144

72. Uroporphyrinogen-III synthase (UPP3S), EC 4.2.1.75
   Hydroxymethylbilane → H2O + Uroporphyrinogen III  (cytosol)
   Genes: NZ_AAXG02000007_1_143

73. Uroporphyrinogen methyltransferase (UPP3MT), EC 2.1.1.107
   2 S-Adenosyl-L-methionine + Uroporphyrinogen III → 2 S-Adenosyl-L-homocysteine + Dihydrosirohydrochlorin + H+  (cytosol)
   Genes: NZ_AAXG02000007_1_143 or NZ_AAXG02000007_1_145

74. Sirohydrochlorin dehydrogenase (NAD) (SHCHD2), EC 1.3.1.76
   Dihydrosirohydrochlorin + Nicotinamide adenine dinucleotide → H+ + Nicotinamide adenine dinucleotide - reduced + Sirohydrochlorin  (cytosol)
   Genes: NZ_AAXG02000007_1_145

75. SHCHD3
   Dihydrosirohydrochlorin + Nicotinamide adenine dinucleotide → H+ + Nicotinamide adenine dinucleotide - reduced + Sirohydrochlorin 2  (cytosol)
   Genes: NZ_AAXG02000007_1_145

76. Uroporphyrinogen decarboxylase (uroporphyrinogen III) (UPPDC1), EC 4.1.1.37
   4 H+ + Uroporphyrinogen III → 4 CO2 + Coproporphyrinogen III  (cytosol)

77. Coproporphyrinogen oxidase (O2 required) (CPPPGO), EC 1.3.3.3
   Coproporphyrinogen III + 2 H+ + O2 → 2 CO2 + 2 H2O + Protoporphyrinogen IX  (cytosol)
   Genes: NZ_AAXG02000005_1_28 or NZ_AAXG02000010_1_27

78. Protoporphyrinogen oxidase (aerobic) (PPPGO), EC 1.3.3.4
   1.5 O2 + Protoporphyrinogen IX → 3 H2O + Protoporphyrin  (cytosol)
   Genes: NZ_AAXG02000015_1_48

79. O-Phospho-4-hydroxy-L-threonine:2-oxoglutarate aminotransferase (OHPBAT), EC 2.6.1.52
   L-Glutamate + 2-Oxo-3-hydroxy-4-phosphobutanoate ⇌ 2-Oxoglutarate + O-Phospho-4-hydroxy-L-threonine  (cytosol)
   Genes: NZ_AAXG02000019_1_22

80. 4-Hydroxy-L-threonine synthase (4HTHRS), EC 4.2.3.1
   H2O + O-Phospho-4-hydroxy-L-threonine → 4-Hydroxy-L-threonine + Phosphate  (cytosol)
   Genes: NZ_AAXG02000012_1_44 or NZ_AAXG02000034_1_62

81. 4-Hydroxy-L-threonine kinase (4HTHRK), EC 2.7.1
   4-Hydroxy-L-threonine + ATP → ADP + H+ + O-Phospho-4-hydroxy-L-threonine  (cytosol)

82. L-aspartate oxidase (ASPO3)
   L-Aspartate + Ubiquinone-8 → H+ + Iminoaspartate + Ubiquinol-8  (cytosol)
   Genes: NZ_AAXG02000047_1_175

83. L-aspartate oxidase (ASPO5), EC 1.5.99
   L-Aspartate + Fumarate → H+ + Iminoaspartate + Succinate  (cytosol)
   Genes: NZ_AAXG02000047_1_175

84. L-aspartate oxidase (ASPO6), EC 1.4.3.16
   L-Aspartate + O2 → H+ + Hydrogen peroxide + Iminoaspartate  (cytosol)
   Genes: NZ_AAXG02000047_1_175

85. Cobinamide adenyltransferase (CBIAT), EC 2.5.1.17
   ATP + Cobinamide + H+ ⇌ Adenosyl cobinamide + Inorganic triphosphate  (cytosol)
   Genes: NZ_AAXG02000017_1_2

86. Cob(I)alamin adenosyltransferase (CBLAT), EC 2.5.1.17
   ATP + Cob(I)alamin + H+ ⇌ Adenosylcobalamin + Inorganic triphosphate  (cytosol)
   Genes: NZ_AAXG02000017_1_2

87. Cobinamide adenyltransferase (CBIAT_DELETE)
   ATP + Cobinamide + H2O → Adenosyl cobinamide + Phosphate + Diphosphate  (cytosol)

88. Cob(I)alamin adenosyltransferase (CBLAT_DELETE), EC 2.5.1.17
   ATP + Cob(I)alamin + H2O → Adenosylcobalamin + Phosphate + Diphosphate  (cytosol)

89. Cyclic pyranopterin monophosphate synthase (CPMPS), EC 4.1.99.18
   GTP + H2O → Cyclic pyranopterin monophosphate + Diphosphate  (cytosol)
   Genes: NZ_AAXG02000002_1_22

90. 1,4-dihydroxy-2-napthoyl-CoA synthase (DHNCOAS)
   H+ + O-Succinylbenzoyl-CoA → 1,4-dihydroxy-2-napthoyl-CoA + H2O  (cytosol)

91. 1,4-dihydroxy-2-napthoyl-CoA thioesterase (DHNCOAT)
   1,4-dihydroxy-2-napthoyl-CoA + H2O → Coenzyme A + 1,4-Dihydroxy-2-naphthoate + H+  (cytosol)
   Genes: NZ_AAXG02000004_1_71

92. Erythrose 4-phosphate dehydrogenase (E4PD), EC 1.2.1.72
   D-Erythrose 4-phosphate + H2O + Nicotinamide adenine dinucleotide ⇌ 4-Phospho-D-erythronate + 2 H+ + Nicotinamide adenine dinucleotide - reduced  (cytosol)
   Genes: NZ_AAXG02000019_1_74

93. Erythronate 4-phosphate (4per) dehydrogenase (PERD), EC 1.1.1.290
   4-Phospho-D-erythronate + Nicotinamide adenine dinucleotide ⇌ H+ + Nicotinamide adenine dinucleotide - reduced + 2-Oxo-3-hydroxy-4-phosphobutanoate  (cytosol)

94. GDP diphosphokinase (GDPDPK), EC 2.7.6.5
   ATP + GDP → AMP + H+ + Guanosine 3',5'-bis(diphosphate)  (cytosol)
   Genes: NZ_AAXG02000005_1_125

95. Guanosine-3',5'-bis(diphosphate) 3'-diphosphatase (PPGPPDP), EC 3.1.7.2
   H2O + Guanosine 3',5'-bis(diphosphate) → GDP + Diphosphate  (cytosol)

96. Glutathione oxidoreductase (GTHOr), EC 1.8.1.7
   Oxidized glutathione + H+ + Nicotinamide adenine dinucleotide phosphate - reduced ⇌ 2 Reduced glutathione + Nicotinamide adenine dinucleotide phosphate  (cytosol)

97. Formaldehyde glutathione ligase (spontaneous) (FALGTHLs), EC 4.4.1.22
   Formaldehyde + Reduced glutathione ⇌ Hydroxymethylglutathione  (cytosol)
   Genes: none (spontaneous)

98. Formaldehyde dehydrogenase (FALDH2), EC 1.1.1, 1.1.1.284
   Hydroxymethylglutathione + Nicotinamide adenine dinucleotide ⇌ S-Formylglutathione + H+ + Nicotinamide adenine dinucleotide - reduced  (cytosol)

99. S-Formylglutathione hydralase (SFGTHi), EC 3.1.2.12
   S-Formylglutathione + H2O → Formate + Reduced glutathione + H+  (cytosol)
   Genes: NZ_AAXG02000010_1_20

100. Glutathione hydralase (periplasmic) (GTHRDHpp), EC 3.4.19, 3.4.19.13
   Reduced glutathione + H2O → Cys-Gly + L-Glutamate  (periplasm)

101. GTP cyclohydrolase I (GTPCI), EC 3.5.4.16
   GTP + H2O → 2-Amino-4-hydroxy-6-(erythro-1,2,3-trihydroxypropyl)dihydropteridine triphosphate + Formate + H+  (cytosol)

102. Dihydroneopterin triphosphate pyrophosphatase (DNTPPA), EC 3.6.1.67
   2-Amino-4-hydroxy-6-(erythro-1,2,3-trihydroxypropyl)dihydropteridine triphosphate + H2O → Dihydroneopterin monophosphate + H+ + Diphosphate  (cytosol)
   Genes: NZ_AAXG02000028_1_71

103. Dihydroneopterin monophosphate dephosphorylase (DNMPPA), EC 3.6.1.-
   Dihydroneopterin monophosphate + H2O → Dihydroneopterin + Phosphate  (cytosol)
   Genes: NZ_AAXG02000028_1_71

104. Dihydroneopterin aldolase reversible (DHNPA2r), EC 4.1.2.25
   Dihydroneopterin ⇌ 6-hydroxymethyl dihydropterin + Glycolaldehyde  (cytosol)

105. 6-hydroxymethyl-dihydropterin pyrophosphokinase (HPPK2), EC 2.7.6.3
   6-hydroxymethyl dihydropterin + ATP → 6-hydroxymethyl-dihydropterin pyrophosphate + AMP + H+  (cytosol)

106. GTP diphosphokinase (GTPDPK), EC 2.7.6.5
   ATP + GTP → AMP + Guanosine 3'-diphosphate 5'-triphosphate + H+  (cytosol)
   Genes: NZ_AAXG02000005_1_125

107. Guanosine-5'-triphosphate,3'-diphosphate diphosphatase (GTPDPDP), EC 3.6.1.40
   Guanosine 3'-diphosphate 5'-triphosphate + H2O → H+ + Phosphate + Guanosine 3',5'-bis(diphosphate)  (cytosol)
   Genes: NZ_AAXG02000028_1_79

108. Hydroxyethylthiazole kinase (HETZK), EC 2.7.1.50
   4-Methyl-5-(2-hydroxyethyl)-thiazole + ATP → 4-Methyl-5-(2-phosphoethyl)-thiazole + ADP + H+  (cytosol)

109. Hydroxymethylpyrimidine kinase (ATP) (HMPK1), EC 2.7.1.49
   4-Amino-5-hydroxymethyl-2-methylpyrimidine + ATP → 4-Amino-2-methyl-5-phosphomethylpyrimidine + ADP + H+  (cytosol)
   Genes: NZ_AAXG02000001_1_75

110. Phosphomethylpyrimidine kinase (PMPK), EC 2.7.4.7
   4-Amino-2-methyl-5-phosphomethylpyrimidine + ATP → 2-Methyl-4-amino-5-hydroxymethylpyrimidine diphosphate + ADP  (cytosol)

111. 2-Methyl-4-amino-5-hydroxymethylpyrimidine diphosphatase (2MAHMP)
   2-Methyl-4-amino-5-hydroxymethylpyrimidine diphosphate + H2O → 4-Amino-2-methyl-5-phosphomethylpyrimidine + H+ + Phosphate  (cytosol)
   Genes: NZ_AAXG02000057_1_3

112. Isochorismate synthase (ICHORS), EC 5.4.4.2
   Chorismate ⇌ Isochorismate  (cytosol)

113. Isochorismatase (ICHORT), EC 3.3.2.1
   H2O + Isochorismate → 2,3-Dihydro-2,3-dihydroxybenzoate + Pyruvate  (cytosol)

114. 2,3-dihydro-2,3-dihydroxybenzoate dehydrogenase (DHBD), EC 1.3.1.28
   2,3-Dihydro-2,3-dihydroxybenzoate + Nicotinamide adenine dinucleotide ⇌ 2,3-Dihydroxybenzoate + H+ + Nicotinamide adenine dinucleotide - reduced  (cytosol)
   Genes: NZ_AAXG02000034_1_35

115. 2,3-dihydroxybenzoate adenylate synthase (DHBS), EC 2.7.7.58
   2,3-Dihydroxybenzoate + ATP + H+ → (2,3-Dihydroxybenzoyl)adenylate + Diphosphate  (cytosol)

116. Enterochelin synthase (ENTCS_1)
   3 (2,3-Dihydroxybenzoyl)adenylate + 3 L-seryl-AMP → 6 AMP + Enterochelin + 6 H+  (cytosol)

117. Lipoyl(octanoyl) transferase (LIPOCT)
   H+ + Octanoyl-ACP (n-C8:0ACP) → Acyl carrier protein + Octanoate (protein bound)  (cytosol)

118. 3-methyl-2-oxobutanoate hydroxymethyltransferase (MOHMT), EC 2.1.2.11
   3-Methyl-2-oxobutanoate + H2O + 5,10-Methylenetetrahydrofolate → 2-Dehydropantoate + 5,6,7,8-Tetrahydrofolate  (cytosol)

119. 2-dehydropantoate 2-reductase (DPR), EC 1.1.1.169
   2-Dehydropantoate + H+ + Nicotinamide adenine dinucleotide phosphate - reduced → Nicotinamide adenine dinucleotide phosphate + (R)-Pantoate  (cytosol)
   Genes: NZ_AAXG02000001_1_109

120. Pantothenate synthase (PANTS), EC 6.3.2.1
   Beta-Alanine + ATP + (R)-Pantoate → AMP + H+ + (R)-Pantothenate + Diphosphate  (cytosol)

121. Pantothenate kinase (PNTK), EC 2.7.1.33
   ATP + (R)-Pantothenate → D-4'-Phosphopantothenate + ADP + H+  (cytosol)
   Genes: NZ_AAXG02000007_1_89 or NZ_AAXG02000042_1_28

122. Phosphopantothenate-cysteine ligase (PPNCL2), EC 6.3.2.5
   D-4'-Phosphopantothenate + CTP + L-Cysteine → N-((R)-4-Phosphopantothenoyl)-L-cysteine + CMP + H+ + Diphosphate  (cytosol)
   Genes: NZ_AAXG02000041_1_18

123. Phosphopantothenoylcysteine decarboxylase (PPCDC), EC 4.1.1.36
   N-((R)-4-Phosphopantothenoyl)-L-cysteine + H+ → CO2 + Pantetheine 4'-phosphate  (cytosol)
   Genes: NZ_AAXG02000041_1_18

124. Pantetheine-phosphate adenylyltransferase (PTPATi), EC 2.7.7.3
   ATP + H+ + Pantetheine 4'-phosphate → Dephospho-CoA + Diphosphate  (cytosol)
   Genes: NZ_AAXG02000032_1_254

125. Dephospho-CoA kinase (DPCOAK), EC 2.7.1.24
   ATP + Dephospho-CoA → ADP + Coenzyme A + H+  (cytosol)
   Genes: NZ_AAXG02000041_1_32

126. NAD diphosphatase (NADDP), EC 3.6.1.9
   H2O + Nicotinamide adenine dinucleotide → AMP + 2 H+ + NMN  (cytosol)
   Genes: NZ_AAXG02000012_1_119

127. Nicotinamide-nucleotide adenylyltransferase (NMNAT), EC 2.7.7.18
   ATP + H+ + NMN → Nicotinamide adenine dinucleotide + Diphosphate  (cytosol)
   Genes: NZ_AAXG02000053_1_13

128. NAD kinase (NADK), EC 2.7.1.23
   ATP + Nicotinamide adenine dinucleotide → ADP + H+ + Nicotinamide adenine dinucleotide phosphate  (cytosol)
   Genes: NZ_AAXG02000012_1_132

129. NAD nucleosidase (NADN), EC 3.5.1.-
   H2O + Nicotinamide adenine dinucleotide → ADPribose + H+ + Nicotinamide  (cytosol)

130. Nicotinamidase (NNAM), EC 3.5.1.19
   H2O + Nicotinamide → Nicotinate + Ammonium  (cytosol)
   Genes: NZ_AAXG02000010_1_93 or NZ_AAXG02000015_1_8

131. NAD synthase (nh3) (NADS1), EC 6.3.1.5
   ATP + Deamino-NAD+ + Ammonium → AMP + H+ + Nicotinamide adenine dinucleotide + Diphosphate  (cytosol)
   Genes: NZ_AAXG02000001_1_94

132. Naphthoate synthase (NPHS), EC 4.1.3.36
   O-Succinylbenzoyl-CoA → Coenzyme A + 1,4-Dihydroxy-2-naphthoate  (cytosol)

133. Octanoate non-lipoylated apo domain ligase (OCTNLL)
   ATP + H+ + Octanoate (n-C8:0) → AMP + Octanoate (protein bound) + Diphosphate  (cytosol)

134. Riboflavin kinase (RBFK), EC 2.7.1.26
   ATP + Riboflavin → ADP + FMN + H+  (cytosol)
   Genes: NZ_AAXG02000011_1_26

135. FMN adenylyltransferase (FMNAT), EC 2.7.7.2
   ATP + FMN + H+ → Flavin adenine dinucleotide oxidized + Diphosphate  (cytosol)
   Genes: NZ_AAXG02000011_1_26

136. FMN reductase (FMNRx), EC 1.5.1.42
   FMN + H+ + Nicotinamide adenine dinucleotide - reduced → Reduced FMN + Nicotinamide adenine dinucleotide  (cytosol)
   Genes: NZ_AAXG02000008_1_10

137. Ribosylnicotinamide kinase (RNMK), EC 2.7.1.22
   ATP + N Ribosylnicotinamide C11H15N2O5 → ADP + H+ + NMN  (cytosol)
   Genes: NZ_AAXG02000016_1_130

138. (L-seryl)adenylate synthase (SERASr)
   ATP + H+ + L-Serine ⇌ Diphosphate + L-seryl-AMP  (cytosol)

139. Thiamine kinase (TMK), EC 2.7.1.89
   ATP + Thiamin → ADP + H+ + Thiamin monophosphate  (cytosol)
   Genes: NZ_AAXG02000006_1_71

140. Tyrosine lyase (TYRL), EC 4.1.99.19
   S-Adenosyl-L-methionine + Nicotinamide adenine dinucleotide phosphate - reduced + L-Tyrosine → P-Cresol + 5'-Deoxyadenosine + Dehydroglycine + H+ + L-Methionine + Nicotinamide adenine dinucleotide phosphate  (cytosol)

Genes: NZ_AAXG02000057_1_3, NZ_AAXG02000012_1_44, NZ_AAXG02000034_1_62, NZ_AAXG02000006_1_67, NZ_AAXG02000012_1_203, NZ_AAXG02000009_1_29, NZ_AAXG02000047_1_175, NZ_AAXG02000010_1_170, NZ_AAXG02000017_1_2, NZ_AAXG02000032_1_275, NZ_AAXG02000002_1_22, NZ_AAXG02000005_1_28, NZ_AAXG02000010_1_27, NZ_AAXG02000034_1_35, NZ_AAXG02000047_1_149, NZ_AAXG02000049_1_44, NZ_AAXG02000004_1_71, NZ_AAXG02000012_1_136, NZ_AAXG02000012_1_63, NZ_AAXG02000028_1_71, NZ_AAXG02000041_1_32, NZ_AAXG02000001_1_109, NZ_AAXG02000042_1_55, NZ_AAXG02000012_1_134, NZ_AAXG02000019_1_74, NZ_AAXG02000011_1_26, NZ_AAXG02000008_1_10, NZ_AAXG02000007_1_141, NZ_AAXG02000005_1_125, NZ_AAXG02000007_1_146, NZ_AAXG02000042_1_37, NZ_AAXG02000055_1_1, NZ_AAXG02000028_1_79, NZ_AAXG02000007_1_144, NZ_AAXG02000001_1_75, NZ_AAXG02000001_1_79, NZ_AAXG02000001_1_80, NZ_AAXG02000010_1_209, NZ_AAXG02000042_1_53, NZ_AAXG02000012_1_66, NZ_AAXG02000012_1_65, NZ_AAXG02000055_1_2, NZ_AAXG02000042_1_73, NZ_AAXG02000012_1_119, NZ_AAXG02000012_1_132, NZ_AAXG02000001_1_94, NZ_AAXG02000053_1_13, NZ_AAXG02000010_1_93, NZ_AAXG02000015_1_8, NZ_AAXG02000019_1_22, NZ_AAXG02000045_1_47, NZ_AAXG02000047_1_66, NZ_AAXG02000007_1_89, NZ_AAXG02000042_1_28, NZ_AAXG02000007_1_142, NZ_AAXG02000041_1_18, NZ_AAXG02000015_1_48, NZ_AAXG02000032_1_254, NZ_AAXG02000016_1_130, NZ_AAXG02000005_1_152, NZ_AAXG02000010_1_20, NZ_AAXG02000007_1_145, NZ_AAXG02000005_1_58, NZ_AAXG02000006_1_71, NZ_AAXG02000042_1_57, NZ_AAXG02000007_1_143